ammonia assimilation cycle III in an organism or community that the file does not name
Subsystem of GCA_900106755.1 (dienerlab/2026_strain_course), a genome-scale metabolic model of an organism or community that the file does not name. It holds 8 reactions and 9 genes.

1. L-Asparagine amidohydrolase, EC 3.5.1.38, 3.5.1.1
   H2O + L-Asparagine => NH3 + L-Aspartate  (cytosol)
   Genes: FNNN01000013_1_119

2. L-Aspartate ammonia-lyase, EC 4.3.1.1
   L-Aspartate => NH3 + Fumarate  (cytosol)
   Genes: FNNN01000013_1_119 or FNNN01000020_1_85

3. D-Glutamine amidohydrolase, EC 3.5.1.38, 3.5.1.1
   H2O + D-Glutamine => NH3 + D-Glutamate  (cytosol)
   Genes: FNNN01000013_1_119

4. glutamine synthetase, putative, EC 6.3.1.2
   ATP + NH3 + Undecaprenyl-diphospho-N-acetylmuramoyl-(N-acetylglucosamine)-L-alanyl-D-glutamyl-L-lysyl-D-alanyl-D-alanine => H+ + ADP + Phosphate + Undecaprenyl-diphospho-N-acetylmuramoyl-(N-acetylglucosamine)-L-alanyl-D-glutaminyl-L-lysyl-D-alanyl-D-alanine  (cytosol)
   Genes: FNNN01000005_1_117 or FNNN01000014_1_58

5. glutamine synthetase, putative, EC 6.3.1.2
   ATP + NH3 + Undecaprenyl-diphospho-N-acetylmuramoyl--N-acetylglucosamine-L-ala-D-glu-meso-2-6-diaminopimeloyl-D-ala-D-ala => H+ + ADP + Phosphate + Undecaprenyl-diphospho-N-acetylmuramoyl-(N-acetylglucosamine)-L-alanyl-D-glutaminyl-meso-2,6-diaminopimeloyl-D-alanyl-D-alanine  (cytosol)
   Genes: FNNN01000005_1_117 or FNNN01000014_1_58

6. L-Glutamate:NADP+ oxidoreductase (deaminating), EC 1.4.1.3, 1.4.1.4
   H2O + NADP + L-Glutamate <=> H+ + NADPH + 2-Oxoglutarate + NH3  (cytosol)
   Genes: ((FNNN01000005_1_128 or FNNN01000014_1_29) and FNNN01000005_1_129) or FNNN01000002_1_295 or FNNN01000002_1_299

7. L-Glutamate:ammonia ligase (ADP-forming), EC 6.3.1.2
   ATP + L-Glutamate + NH3 => H+ + ADP + Phosphate + L-Glutamine  (cytosol)
   Genes: FNNN01000005_1_117 or FNNN01000014_1_58

8. L-Glutamine amidohydrolase, EC 3.5.1.38, 3.5.1.1
   H2O + L-Glutamine => L-Glutamate + NH3  (cytosol)
   Genes: FNNN01000013_1_119